Male whole body metabolic reconstruction, Harvetta. (Digital-Metabolic-Twin-Centre/gpuGEM): Transport, extracellular (part 87 of 94)
Organism: Homo sapiens
17797 reactions and 281 genes.

- Ortho-Hydroxyphenylacetic acid [luC] ⇌ Ortho-Hydroxyphenylacetic acid [cytosol]. Colon_2HYOXPLACtr[luC], no gene assigned.
- Fe3+ [cytosol] → Fe3+ [bpC]. Transport of Ferrous Iron into Blood, no gene assigned.
- Fumaric acid [bpC] ⇌ Fumaric acid [cytosol]. Transport of Fumarate, no gene assigned.
- Glycolaldehyde [bpC] ⇌ Glycolaldehyde [cytosol]. Colon_GCALDtr[bpC], no gene assigned.
- Glycolaldehyde [luC] ⇌ Glycolaldehyde [cytosol]. Colon_GCALDtr[luC], no gene assigned.
- Gluconic acid [cytosol] ⇌ Gluconic acid [luC]. Assumed Passive Diffusion into Extracellular Space, no gene assigned.
- Gluconic acid [cytosol] ⇌ Gluconic acid [bpC]. Assumed Passive Diffusion into Extracellular Space, no gene assigned.
- Sodium [cytosol] + Sulfite [cytosol] ⇌ Sodium [bpC] + Sulfite [bpC]. HMR_3951, no gene assigned.
- 20a-Dihydroprogesterone [bpC] ⇌ 20a-Dihydroprogesterone [cytosol]. Hydroxyprogesterone Transport, Antiport, no gene assigned.
- 20a-Dihydroprogesterone [luC] ⇌ 20a-Dihydroprogesterone [cytosol]. Hydroxyprogesterone Transport, Antiport, no gene assigned.
- Indole [bpC] ⇌ Indole [cytosol]. Indole Uptake into the Liver, no gene assigned.
- Indole [luC] ⇌ Indole [cytosol]. Indole Uptake into the Liver, no gene assigned.
- Isobutyric acid [bpC] ⇌ Isobutyric acid [cytosol]. Colon_ISOBUTtr[bpC], no gene assigned.
- Isobutyric acid [luC] ⇌ Isobutyric acid [cytosol]. Colon_ISOBUTtr[luC], no gene assigned.
- Isocaproic acid [bpC] ⇌ Isocaproic acid [cytosol]. Colon_ISOCAPRtr[bpC], no gene assigned.
- Isocaproic acid [luC] ⇌ Isocaproic acid [cytosol]. Colon_ISOCAPRtr[luC], no gene assigned.
- Isovaleric acid [bpC] ⇌ Isovaleric acid [cytosol]. Colon_ISOVALtr[bpC], no gene assigned.
- Isovaleric acid [luC] ⇌ Isovaleric acid [cytosol]. Colon_ISOVALtr[luC], no gene assigned.
- N8-Acetylspermidine [cytosol] ⇌ N8-Acetylspermidine [bpC]. N (8)-Acetylspermidinium Transport, Cytosol, encoded by SLC22A1.
- N8-Acetylspermidine [cytosol] ⇌ N8-Acetylspermidine [luC]. N (8)-Acetylspermidinium Transport, Cytosol, encoded by SLC22A1.
- Heme [bpC] ⇌ Heme [cytosol]. Heme Transport, encoded by SLC46A1 or LRP1.
- Heme [cytosol] ⇌ Heme [luC]. Heme Transport, no gene assigned.
- H2O [cytosol] + Thiamine monophosphate [bpC] ⇌ H2O [bpC] + Thiamine monophosphate [cytosol]. Thiamine Monophosphate Transport in via Anion Antiport, encoded by SLC19A1 or SLC19A1.
- H2O [cytosol] + Thiamine monophosphate [luC] ⇌ H2O [luC] + Thiamine monophosphate [cytosol]. Thiamine Monophosphate Transport in via Anion Antiport, encoded by SLC19A1 or SLC19A1.
- Thiamine triphosphate [cytosol] + 3 H2O [bpC] → 3 H2O [cytosol] + Thiamine triphosphate [bpC]. Thiamine Triphosphate Transport in via Anion Antiport, encoded by SLC19A1 or SLC19A1.
- Thiamine triphosphate [cytosol] + 3 H2O [luC] ⇌ 3 H2O [cytosol] + Thiamine triphosphate [luC]. Thiamine Triphosphate Transport in via Anion Antiport, encoded by SLC19A1 or SLC19A1.
- Trimethylamine [bpC] ⇌ Trimethylamine [cytosol]. Transport of trimethylamide, no gene assigned.
- Trimethylamine [luC] ⇌ Trimethylamine [cytosol]. Transport of trimethylamide, no gene assigned.
- Ethylmethylacetic acid [extracellular space] ⇌ Ethylmethylacetic acid [cytosol]. Liver_2MBUTtr, no gene assigned.
- Ethylmethylacetic acid [bpL] ⇌ Ethylmethylacetic acid [cytosol]. Liver_2MBUTtr[bpL], no gene assigned.
- 4-Hydroxybenzoic acid [cytosol] → 4-Hydroxybenzoic acid [extracellular space]. "Transport of 4-Hydroxybenzoate, Extracellular Space", no gene assigned.
- 4-Hydroxybenzoic acid [cytosol] ⇌ 4-Hydroxybenzoic acid [bpL]. Transport of 4-Hydroxybenzoate, Extracellular Space, no gene assigned.
- 4-Methylcatechol [extracellular space] ⇌ 4-Methylcatechol [cytosol]. Liver_4MCATtr, no gene assigned.
- 4-Methylcatechol [bpL] ⇌ 4-Methylcatechol [cytosol]. Liver_4MCATtr[bpL], no gene assigned.
- 5-Aminopentanoic acid [extracellular space] ⇌ 5-Aminopentanoic acid [cytosol]. Liver_5APTNtr, no gene assigned.
- 5-Aminopentanoic acid [bpL] ⇌ 5-Aminopentanoic acid [cytosol]. Liver_5APTNtr[bpL], no gene assigned.
- "3alpha,12alpha-Dihydroxy-7-oxo-5beta-Cholanate" [extracellular space] ⇌ "3alpha,12alpha-Dihydroxy-7-oxo-5beta-Cholanate" [cytosol]. Liver_7OCHOLATEtr, no gene assigned.
- "3alpha,12alpha-Dihydroxy-7-oxo-5beta-Cholanate" [bpL] ⇌ "3alpha,12alpha-Dihydroxy-7-oxo-5beta-Cholanate" [cytosol]. Liver_7OCHOLATEtr[bpL], no gene assigned.
- 1-Butanol [extracellular space] ⇌ 1-Butanol [cytosol]. Liver_BTOHtr, no gene assigned.
- 1-Butanol [bpL] ⇌ 1-Butanol [cytosol]. Liver_BTOHtr[bpL], no gene assigned.
- H2O [cytosol] + ATP [cytosol] + Deoxycholic acid [cytosol] → Hydrogen Ion [cytosol] + ADP [cytosol] + Phosphate [cytosol] + Deoxycholic acid [bpL]. Transport of Deoxycholate, encoded by ABCB11 or ABCC3 or ABCC11.
- Ethanolamine [extracellular space] ⇌ Ethanolamine [cytosol]. "Ethanolamine Transport via Diffusion, Extracellular", no gene assigned. MetaNetX MNXR97974.
- Ethanolamine [bpL] ⇌ Ethanolamine [cytosol]. Ethanolamine Transport via Diffusion, Extracellular, no gene assigned.
- Fumaric acid [extracellular space] ⇌ Fumaric acid [cytosol]. Transport of Fumarate, no gene assigned. MetaNetX MNXR99715.
- Fumaric acid [bpL] ⇌ Fumaric acid [cytosol]. Transport of Fumarate, no gene assigned.
- Glycolaldehyde [extracellular space] ⇌ Glycolaldehyde [cytosol]. Liver_GCALDtr, no gene assigned.
- Glycolaldehyde [bpL] ⇌ Glycolaldehyde [cytosol]. Liver_GCALDtr[bpL], no gene assigned.
- Gluconic acid [cytosol] ⇌ Gluconic acid [extracellular space]. Assumed Passive Diffusion into Extracellular Space, no gene assigned.
- Gluconic acid [cytosol] ⇌ Gluconic acid [bpL]. Assumed Passive Diffusion into Extracellular Space, no gene assigned.
- Sodium [cytosol] + Sulfite [cytosol] ⇌ Sodium [bpL] + Sulfite [bpL]. HMR_3951, no gene assigned.
- Indole [extracellular space] ⇌ Indole [cytosol]. Indole Uptake into the Liver, no gene assigned.
- Indole [bpL] ⇌ Indole [cytosol]. Indole Uptake into the Liver, no gene assigned.
- Isobutyric acid [extracellular space] ⇌ Isobutyric acid [cytosol]. Liver_ISOBUTtr, no gene assigned.
- Isobutyric acid [bpL] ⇌ Isobutyric acid [cytosol]. Liver_ISOBUTtr[bpL], no gene assigned.
- Isocaproic acid [extracellular space] ⇌ Isocaproic acid [cytosol]. Liver_ISOCAPRtr, no gene assigned.
- Isocaproic acid [bpL] ⇌ Isocaproic acid [cytosol]. Liver_ISOCAPRtr[bpL], no gene assigned.
- Isovaleric acid [extracellular space] ⇌ Isovaleric acid [cytosol]. Liver_ISOVALtr, no gene assigned.
- Isovaleric acid [bpL] ⇌ Isovaleric acid [cytosol]. Liver_ISOVALtr[bpL], no gene assigned.
- N8-Acetylspermidine [cytosol] ⇌ N8-Acetylspermidine [bpL]. N (8)-Acetylspermidinium Transport, Cytosol, encoded by SLC22A1.
- Heme [bpL] ⇌ Heme [cytosol]. Heme Transport, encoded by SLC46A1 or LRP1.
- Heme [cytosol] → Heme [extracellular space]. Release of Heme into the Blood, encoded by SLC46A1 or FLVCR1.
- H2O [cytosol] + ATP [cytosol] + Heme [cytosol] → Hydrogen Ion [cytosol] + ADP [cytosol] + Phosphate [cytosol] + Heme [extracellular space]. Heme Transport by ABCg2, encoded by ABCG2.
- 2 Sodium [bpL] + Chenodeoxycholic acid [bpL] → 2 Sodium [cytosol] + Chenodeoxycholic acid [cytosol]. Glycoside-Pentoside-Hexuronide (Gph):Cation Symporter Tcdb:2.A.28.1.1, encoded by SLC10A1.
- 2 Sodium [bpL] + Succinic acid [bpL] ⇌ 2 Sodium [cytosol] + Succinic acid [cytosol]. Succinate Transport via Sodium Symport, encoded by SLC13A2.
- Thiamine triphosphate [cytosol] + 3 H2O [bpL] ⇌ 3 H2O [cytosol] + Thiamine triphosphate [bpL]. Thiamine Triphosphate Transport in via Anion Antiport, encoded by SLC19A1 or SLC19A1.
- Trimethylamine N-oxide [extracellular space] ⇌ Trimethylamine N-oxide [cytosol]. Transport of trimethylamide N-oxide, no gene assigned.
- Trimethylamine [extracellular space] ⇌ Trimethylamine [cytosol]. Transport of trimethylamide, no gene assigned.
- Trimethylamine [bpL] ⇌ Trimethylamine [cytosol]. Transport of trimethylamide, no gene assigned.
- 2 Sodium [extracellular space] + Creatine [extracellular space] ⇌ 2 Sodium [cytosol] + Creatine [cytosol]. Creatine Transport (Sodium Symport) (2:1), encoded by SLC6A8 or SLC6A10P.
- Creatine [cytosol] ⇌ Creatine [extracellular space]. Neurotransmitter:Sodium Symporter (Nss) Tcdb:2.A.22.3.4, encoded by SLC6A8. MetaNetX MNXR96886.
- Creatine [cytosol] ⇌ Creatine [luC]. Neurotransmitter:Sodium Symporter (Nss) Tcdb:2.A.22.3.4 (Colon), encoded by SLC6A8.
- Sodium [cytosol] + Nervonic acid [cytosol] ⇌ Sodium [extracellular space] + Nervonic acid [extracellular space]. Fatty Acid Electroneutral Transport, encoded by SLC27A5 or SLC27A2. MetaNetX MNXR99458.
- H2O [cytosol] + ATP [cytosol] + Nervonic acid [extracellular space] → Hydrogen Ion [cytosol] + ADP [cytosol] + Phosphate [cytosol] + Nervonic acid [cytosol]. "Transport of 15-Tetracosenoate, Diffusion", encoded by SLC27A1 or SLC27A2 or SLC27A3 or SLC27A4 or SLC27A5 or SLC27A6.
- Nervonic acid [cytosol] ⇌ Nervonic acid [luC]. Transport of 15-Tetracosenoate, Diffusion (Colon), no gene assigned.
- Nervonic acid [cytosol] ⇌ Nervonic acid [bpC]. Transport of 15-Tetracosenoate, Diffusion (Colon), no gene assigned.
- H2O [cytosol] + ATP [cytosol] + Prostaglandin E2 [cytosol] → Hydrogen Ion [cytosol] + ADP [cytosol] + Phosphate [cytosol] + Prostaglandin E2 [extracellular space]. Prostaglandine E2 Transport (ATP-Dependent), encoded by ABCC4. MetaNetX MNXR103203.
- 2 Sodium [extracellular space] + Sulfochenodeoxycholate [extracellular space] → 2 Sodium [cytosol] + Sulfochenodeoxycholate [cytosol]. Glycoside-Pentoside-Hexuronide (Gph):Cation Symporter Tcdb:2.A.28.1.1, encoded by SLC10A1. MetaNetX MNXR105485.
- H2O [cytosol] + ATP [cytosol] + Sulfochenodeoxycholate [cytosol] → Hydrogen Ion [cytosol] + ADP [cytosol] + Phosphate [cytosol] + Sulfochenodeoxycholate [extracellular space]. "Transport of Bile Acid, Sulfochenodeoxycholate, Active Transport", encoded by ABCC3 or ABCC3 or ABCC3 or ABCC4 or ABCC2 or ABCG2.
- Sodium [cytosol] + L-Acetylcarnitine [cytosol] ⇌ Sodium [extracellular space] + L-Acetylcarnitine [extracellular space]. Transport of O-Acetylcarnitine, encoded by SLC22A5.
- L-Acetylcarnitine [extracellular space] ⇌ L-Acetylcarnitine [cytosol]. Transport of Acetyl Carnitine, no gene assigned.
- Sodium [cytosol] + L-Acetylcarnitine [cytosol] ⇌ Sodium [luC] + L-Acetylcarnitine [luC]. Transport of O-Acetylcarnitine (Colon), encoded by SLC22A5.
- H2O [cytosol] + ATP [cytosol] + Eicosenoic acid [cytosol] → Hydrogen Ion [cytosol] + ADP [cytosol] + Phosphate [cytosol] + Eicosenoic acid [extracellular space]. Transport of 11-Cis-Eicosenoate, no gene assigned.
- H2O [cytosol] + ATP [cytosol] + Eicosenoic acid [extracellular space] → Hydrogen Ion [cytosol] + ADP [cytosol] + Phosphate [cytosol] + Eicosenoic acid [cytosol]. "Transport of 11-Cis-Eicosenoate, Active", encoded by SLC27A1 or SLC27A2 or SLC27A3 or SLC27A4 or SLC27A5 or SLC27A6.
- H2O [cytosol] + ATP [cytosol] + 15(S)-Hydroxyeicosatrienoic acid [cytosol] → Hydrogen Ion [cytosol] + ADP [cytosol] + Phosphate [cytosol] + 15(S)-Hydroxyeicosatrienoic acid [extracellular space]. "Transport of 15-Hydroxy- (8Z, 11Z, 13E)-Eicosatrienoate, Active Transport", no gene assigned.
- H2O [cytosol] + ATP [cytosol] + 15(S)-Hydroxyeicosatrienoic acid [extracellular space] → Hydrogen Ion [cytosol] + ADP [cytosol] + Phosphate [cytosol] + 15(S)-Hydroxyeicosatrienoic acid [cytosol]. "Transport of 15-Hydroxy- (8Z, 11Z, 13E)-Eicosatrienoate, Active", encoded by SLC27A1 or SLC27A2 or SLC27A3 or SLC27A4 or SLC27A5 or SLC27A6.
- H2O [cytosol] + ATP [cytosol] + PC(18:1(9Z)e/2:0) [cytosol] → Hydrogen Ion [cytosol] + ADP [cytosol] + Phosphate [cytosol] + PC(18:1(9Z)e/2:0) [extracellular space]. Transport of 1-Alkyl 2-Acteylglycerol 3-Phosphocholine, encoded by ABCB4 or ABCA1 or ATP8B1 or ATP8B2 or ATP10A.
- PC(18:1(9Z)e/2:0) [extracellular space] → PC(18:1(9Z)e/2:0) [cytosol]. "1-Alkyl 2-Acteylglycerol 3-Phosphocholine Transport, Vescicular", no gene assigned.
- H2O [cytosol] + ATP [cytosol] + "1-Docosahexenoylglycerophosphocholine (Delta 4, 7, 10, 13, 16, 19), Sn1-Lpc (22:6)" [cytosol] → Hydrogen Ion [cytosol] + ADP [cytosol] + Phosphate [cytosol] + "1-Docosahexenoylglycerophosphocholine (Delta 4, 7, 10, 13, 16, 19), Sn1-Lpc (22:6)" [extracellular space]. "Transport of 1-Docosahexenoylglycerophosphocholine (Delta 4, 7, 10, 13, 16, 19), Sn1-Lpc (22:6)", encoded by ABCB4 or ABCA1 or ATP8B1 or ATP8B2 or ATP10A.
- "1-Docosahexenoylglycerophosphocholine (Delta 4, 7, 10, 13, 16, 19), Sn1-Lpc (22:6)" [extracellular space] → "1-Docosahexenoylglycerophosphocholine (Delta 4, 7, 10, 13, 16, 19), Sn1-Lpc (22:6)" [cytosol]. "Transport of 1-Docosahexenoylglycerophosphocholine (Delta 4, 7, 10, 13, 16, 19), Sn1-Lpc (22:6), Vescicular", no gene assigned.
- H2O [cytosol] + ATP [cytosol] + 2-Linoleoylglycerophosphocholine [cytosol] → Hydrogen Ion [cytosol] + ADP [cytosol] + Phosphate [cytosol] + 2-Linoleoylglycerophosphocholine [extracellular space]. Transport of 2-Linoleoylglycerophosphocholine, encoded by ABCB4 or ABCA1 or ATP8B1 or ATP8B2 or ATP10A.
- 2-Linoleoylglycerophosphocholine [extracellular space] → 2-Linoleoylglycerophosphocholine [cytosol]. "Transport of 2-Linoleoylglycerophosphocholine, Vescicular", no gene assigned.
- H2O [cytosol] + ATP [cytosol] + 2-Oleoylglycerophosphocholine [cytosol] → Hydrogen Ion [cytosol] + ADP [cytosol] + Phosphate [cytosol] + 2-Oleoylglycerophosphocholine [extracellular space]. Transport of 2-Oleoylglycerophosphocholine, encoded by ABCB4 or ABCA1 or ATP8B1 or ATP8B2 or ATP10A.
- 2-Oleoylglycerophosphocholine [extracellular space] → 2-Oleoylglycerophosphocholine [cytosol]. "Transport of 2-Oleoylglycerophosphocholine, Vescicular", no gene assigned.
- H2O [cytosol] + ATP [cytosol] + 2-Stearoylglycerophosphocholine [cytosol] → Hydrogen Ion [cytosol] + ADP [cytosol] + Phosphate [cytosol] + 2-Stearoylglycerophosphocholine [extracellular space]. Transport of 2-Stearoylglycerophosphocholine, encoded by ABCB4 or ABCA1 or ATP8B1 or ATP8B2 or ATP10A.
- 2-Stearoylglycerophosphocholine [extracellular space] → 2-Stearoylglycerophosphocholine [cytosol]. "Transport of 2-Stearoylglycerophosphocholine, Vescicular", no gene assigned.
- H2O [cytosol] + ATP [cytosol] + 1-Arachidonoyl-Glycero-3-Phosphocholine [cytosol] → Hydrogen Ion [cytosol] + ADP [cytosol] + Phosphate [cytosol] + 1-Arachidonoyl-Glycero-3-Phosphocholine [extracellular space]. Transport of 1-Arachidonoyl-Glycero-3-Phosphocholine (EC 3.6.3.44, 3.6.3.1), encoded by ABCB4 or ABCA1 or ATP8B1 or ATP8B2 or ATP10A.
- 1-Arachidonoyl-Glycero-3-Phosphocholine [extracellular space] → 1-Arachidonoyl-Glycero-3-Phosphocholine [cytosol]. "Transport of 1-Arachidonoyl-Glycero-3-Phosphocholine, Vescicular", no gene assigned.
- H2O [cytosol] + ATP [cytosol] + 1-Docosahexaenoylglycerophosphocholine [cytosol] → Hydrogen Ion [cytosol] + ADP [cytosol] + Phosphate [cytosol] + 1-Docosahexaenoylglycerophosphocholine [extracellular space]. Transport of 1-Docosahexaenoylglycerophosphocholine, encoded by ABCB4 or ABCA1 or ATP8B1 or ATP8B2 or ATP10A.
- 1-Docosahexaenoylglycerophosphocholine [extracellular space] → 1-Docosahexaenoylglycerophosphocholine [cytosol]. "Transport of 1-Docosahexaenoylglycerophosphocholine, Vescicular", no gene assigned.
- H2O [cytosol] + ATP [cytosol] + "1-Eicosadienoylglycerophosphocholine (Delta 11,14)" [cytosol] → Hydrogen Ion [cytosol] + ADP [cytosol] + Phosphate [cytosol] + "1-Eicosadienoylglycerophosphocholine (Delta 11,14)" [extracellular space]. "Transport of 1-Eicosadienoylglycerophosphocholine (Delta 11, 14)", encoded by ABCB4 or ABCA1 or ATP8B1 or ATP8B2 or ATP10A.
- "1-Eicosadienoylglycerophosphocholine (Delta 11,14)" [extracellular space] → "1-Eicosadienoylglycerophosphocholine (Delta 11,14)" [cytosol]. "Transport of 1-Eicosadienoylglycerophosphocholine (Delta 11, 14), Vescicular", no gene assigned.
- H2O [cytosol] + ATP [cytosol] + "1-Eicosatrienoylglycerophosphocholine (Delta 11, 14, 17)" [cytosol] → Hydrogen Ion [cytosol] + ADP [cytosol] + Phosphate [cytosol] + "1-Eicosatrienoylglycerophosphocholine (Delta 11, 14, 17)" [extracellular space]. "Transport of 1-Eicosatrienoylglycerophosphocholine (Delta 11, 14, 17)", encoded by ABCB4 or ABCA1 or ATP8B1 or ATP8B2 or ATP10A.
- "1-Eicosatrienoylglycerophosphocholine (Delta 11, 14, 17)" [extracellular space] → "1-Eicosatrienoylglycerophosphocholine (Delta 11, 14, 17)" [cytosol]. "Transport of 1-Eicosatrienoylglycerophosphocholine (Delta 11, 14, 17), Vescicular", no gene assigned.
- H2O [cytosol] + ATP [cytosol] + LysoPC(17:0) [cytosol] → Hydrogen Ion [cytosol] + ADP [cytosol] + Phosphate [cytosol] + LysoPC(17:0) [extracellular space]. Transport of 1-Heptadecanoylglycerophosphocholine, encoded by ABCB4 or ABCA1 or ATP8B1 or ATP8B2 or ATP10A.
- LysoPC(17:0) [extracellular space] → LysoPC(17:0) [cytosol]. "Transport of 1-Heptadecanoylglycerophosphocholine, Vescicular", no gene assigned.
- H2O [cytosol] + ATP [cytosol] + "1-Linoleoylglycerophosphocholine (Delta 9,12)" [cytosol] → Hydrogen Ion [cytosol] + ADP [cytosol] + Phosphate [cytosol] + "1-Linoleoylglycerophosphocholine (Delta 9,12)" [extracellular space]. "Transport of 1-Linoleoylglycerophosphocholine (Delta 9, 12)", encoded by ABCB4 or ABCA1 or ATP8B1 or ATP8B2 or ATP10A.
- "1-Linoleoylglycerophosphocholine (Delta 9,12)" [extracellular space] → "1-Linoleoylglycerophosphocholine (Delta 9,12)" [cytosol]. "Transport of 1-Linoleoylglycerophosphocholine (Delta 9, 12), Vescicular", no gene assigned.
- H2O [cytosol] + ATP [cytosol] + LysoPC(18:1(11Z)) [cytosol] → Hydrogen Ion [cytosol] + ADP [cytosol] + Phosphate [cytosol] + LysoPC(18:1(11Z)) [extracellular space]. Transport of 1-Myristoylglycerophosphocholine (EC 3.6.3.44, 3.6.3.1), encoded by ABCB4 or ABCA1 or ATP8B1 or ATP8B2 or ATP10A.
- LysoPC(18:1(11Z)) [extracellular space] → LysoPC(18:1(11Z)) [cytosol]. "Transport of 1-Myristoylglycerophosphocholine, Vescicular", no gene assigned.
- H2O [cytosol] + ATP [cytosol] + "1-Pentadecanoylglycerophosphocholine, Sn1-Lpc (15:0)" [cytosol] → Hydrogen Ion [cytosol] + ADP [cytosol] + Phosphate [cytosol] + "1-Pentadecanoylglycerophosphocholine, Sn1-Lpc (15:0)" [extracellular space]. "Transport of 1-Pentadecanoylglycerophosphocholine, Sn1-Lpc (15:0)", encoded by ABCB4 or ABCA1 or ATP8B1 or ATP8B2 or ATP10A.
- "1-Pentadecanoylglycerophosphocholine, Sn1-Lpc (15:0)" [extracellular space] → "1-Pentadecanoylglycerophosphocholine, Sn1-Lpc (15:0)" [cytosol]. "Transport of 1-Pentadecanoylglycerophosphocholine, Sn1-Lpc (15:0), Vescicular", no gene assigned.
- H2O [cytosol] + ATP [cytosol] + "1-Octadeca-Trienoylglycerophosphocholine, Sn1-Lpc (18:3, Delta 9, 12, 15)" [cytosol] → Hydrogen Ion [cytosol] + ADP [cytosol] + Phosphate [cytosol] + "1-Octadeca-Trienoylglycerophosphocholine, Sn1-Lpc (18:3, Delta 9, 12, 15)" [extracellular space]. "Transport of 1-Octadeca-Trienoylglycerophosphocholine, Sn1-Lpc (18:3, Delta 9, 12, 15)", encoded by ABCB4 or ABCA1 or ATP8B1 or ATP8B2 or ATP10A.
- "1-Octadeca-Trienoylglycerophosphocholine, Sn1-Lpc (18:3, Delta 9, 12, 15)" [extracellular space] → "1-Octadeca-Trienoylglycerophosphocholine, Sn1-Lpc (18:3, Delta 9, 12, 15)" [cytosol]. "Transport of 1-Octadeca-Trienoylglycerophosphocholine, Sn1-Lpc (18:3, Delta 9, 12, 15), Vescicular", no gene assigned.
- H2O [cytosol] + ATP [cytosol] + "1-Octadeca-Trienoylglycerophosphocholine, Sn1-Lpc (18:3, Delta 6, 9, 12)" [cytosol] → Hydrogen Ion [cytosol] + ADP [cytosol] + Phosphate [cytosol] + "1-Octadeca-Trienoylglycerophosphocholine, Sn1-Lpc (18:3, Delta 6, 9, 12)" [extracellular space]. "Transport of 1-Octadeca-Trienoylglycerophosphocholine, Sn1-Lpc (18:3, Delta 6, 9, 12)", encoded by ABCB4 or ABCA1 or ATP8B1 or ATP8B2 or ATP10A.
- "1-Octadeca-Trienoylglycerophosphocholine, Sn1-Lpc (18:3, Delta 6, 9, 12)" [extracellular space] → "1-Octadeca-Trienoylglycerophosphocholine, Sn1-Lpc (18:3, Delta 6, 9, 12)" [cytosol]. "Transport of 1-Octadeca-Trienoylglycerophosphocholine, Sn1-Lpc (18:3, Delta 6, 9, 12), Vescicular", no gene assigned.
- H2O [cytosol] + ATP [cytosol] + "1-Nonadecanoylglycerophosphocholine, Sn1-Lpc (19:0)" [cytosol] → Hydrogen Ion [cytosol] + ADP [cytosol] + Phosphate [cytosol] + "1-Nonadecanoylglycerophosphocholine, Sn1-Lpc (19:0)" [extracellular space]. "Transport of 1-NoNADecanoylglycerophosphocholine, Sn1-Lpc (19:0)", encoded by ABCB4 or ABCA1 or ATP8B1 or ATP8B2 or ATP10A.
- "1-Nonadecanoylglycerophosphocholine, Sn1-Lpc (19:0)" [extracellular space] → "1-Nonadecanoylglycerophosphocholine, Sn1-Lpc (19:0)" [cytosol]. "Transport of 1-NoNADecanoylglycerophosphocholine, Sn1-Lpc (19:0), Vescicular", no gene assigned.
- H2O [cytosol] + ATP [cytosol] + "1-Eicosenoylglycerophosphocholine (Delta 11) ,Sn1-Lpc (20:1)" [cytosol] → Hydrogen Ion [cytosol] + ADP [cytosol] + Phosphate [cytosol] + "1-Eicosenoylglycerophosphocholine (Delta 11) ,Sn1-Lpc (20:1)" [extracellular space]. "Transport of 1-Eicosenoylglycerophosphocholine (Delta 11) , Sn1-Lpc (20:1)", encoded by ABCB4 or ABCA1 or ATP8B1 or ATP8B2 or ATP10A.
- "1-Eicosenoylglycerophosphocholine (Delta 11) ,Sn1-Lpc (20:1)" [extracellular space] → "1-Eicosenoylglycerophosphocholine (Delta 11) ,Sn1-Lpc (20:1)" [cytosol]. "Transport of 1-Eicosenoylglycerophosphocholine (Delta 11) , Sn1-Lpc (20:1), Vescicular", no gene assigned.
- H2O [cytosol] + ATP [cytosol] + "1-Dihomo-Linolenoylglycerophosphocholine (20:3, Delta 8, 11, 14), Lysopc A C20:3" [cytosol] → Hydrogen Ion [cytosol] + ADP [cytosol] + Phosphate [cytosol] + "1-Dihomo-Linolenoylglycerophosphocholine (20:3, Delta 8, 11, 14), Lysopc A C20:3" [extracellular space]. "Transport of 1-Dihomo-Linolenoylglycerophosphocholine (20:3, Delta 8, 11, 14), Lysopc A C20:3", encoded by ABCB4 or ABCA1 or ATP8B1 or ATP8B2 or ATP10A.
- "1-Dihomo-Linolenoylglycerophosphocholine (20:3, Delta 8, 11, 14), Lysopc A C20:3" [extracellular space] → "1-Dihomo-Linolenoylglycerophosphocholine (20:3, Delta 8, 11, 14), Lysopc A C20:3" [cytosol]. "Transport of 1-Dihomo-Linolenoylglycerophosphocholine (20:3, Delta 8, 11, 14), Lysopc A C20:3, Vescicular", no gene assigned.
- H2O [cytosol] + ATP [cytosol] + "LysoPC(20:4(8Z,11Z,14Z,17Z))" [cytosol] → Hydrogen Ion [cytosol] + ADP [cytosol] + Phosphate [cytosol] + "LysoPC(20:4(8Z,11Z,14Z,17Z))" [extracellular space]. "Transport of 1-Eicosatetraenoylglycerophosphocholine (Delta 8, 11, 14, 17), Sn1-Lpc (20:4)", encoded by ABCB4 or ABCA1 or ATP8B1 or ATP8B2 or ATP10A.
- "LysoPC(20:4(8Z,11Z,14Z,17Z))" [extracellular space] → "LysoPC(20:4(8Z,11Z,14Z,17Z))" [cytosol]. "Transport of 1-Eicosatetraenoylglycerophosphocholine (Delta 8, 11, 14, 17), Sn1-Lpc (20:4), Vescicular", no gene assigned.
- H2O [cytosol] + ATP [cytosol] + "1-Eicosapentenoylglycerophosphocholine (Delta 5, 8, 11, 14, 17), Sn1-Lpc (20:5)" [cytosol] → Hydrogen Ion [cytosol] + ADP [cytosol] + Phosphate [cytosol] + "1-Eicosapentenoylglycerophosphocholine (Delta 5, 8, 11, 14, 17), Sn1-Lpc (20:5)" [extracellular space]. "Transport of 1-Eicosapentenoylglycerophosphocholine (Delta 5, 8, 11, 14, 17), Sn1-Lpc (20:5)", encoded by ABCB4 or ABCA1 or ATP8B1 or ATP8B2 or ATP10A.
- "1-Eicosapentenoylglycerophosphocholine (Delta 5, 8, 11, 14, 17), Sn1-Lpc (20:5)" [extracellular space] → "1-Eicosapentenoylglycerophosphocholine (Delta 5, 8, 11, 14, 17), Sn1-Lpc (20:5)" [cytosol]. "Transport of 1-Eicosapentenoylglycerophosphocholine (Delta 5, 8, 11, 14, 17), Sn1-Lpc (20:5), Vescicular", no gene assigned.
- H2O [cytosol] + ATP [cytosol] + "1-Docosatetraenoylglycerophosphocholine (Delta 7, 10, 13, 16), Sn1-Lpc (22:4)" [cytosol] → Hydrogen Ion [cytosol] + ADP [cytosol] + Phosphate [cytosol] + "1-Docosatetraenoylglycerophosphocholine (Delta 7, 10, 13, 16), Sn1-Lpc (22:4)" [extracellular space]. "Transport of 1-Docosatetraenoylglycerophosphocholine (Delta 7, 10, 13, 16), Sn1-Lpc (22:4)", encoded by ABCB4 or ABCA1 or ATP8B1 or ATP8B2 or ATP10A.
- "1-Docosatetraenoylglycerophosphocholine (Delta 7, 10, 13, 16), Sn1-Lpc (22:4)" [extracellular space] → "1-Docosatetraenoylglycerophosphocholine (Delta 7, 10, 13, 16), Sn1-Lpc (22:4)" [cytosol]. "Transport of 1-Docosatetraenoylglycerophosphocholine (Delta 7, 10, 13, 16), Sn1-Lpc (22:4), Vescicular", no gene assigned.
- H2O [cytosol] + ATP [cytosol] + "1-Docosapentenoylglycerophosphocholine (Delta 7, 10, 13, 16, 19), Sn1-Lpc (22:5)-W3" [cytosol] → Hydrogen Ion [cytosol] + ADP [cytosol] + Phosphate [cytosol] + "1-Docosapentenoylglycerophosphocholine (Delta 7, 10, 13, 16, 19), Sn1-Lpc (22:5)-W3" [extracellular space]. "Transport of 1-Docosapentenoylglycerophosphocholine (Delta 7, 10, 13, 16, 19), Sn1-Lpc (22:5)-W3", encoded by ABCB4 or ABCA1 or ATP8B1 or ATP8B2 or ATP10A.
- "1-Docosapentenoylglycerophosphocholine (Delta 7, 10, 13, 16, 19), Sn1-Lpc (22:5)-W3" [extracellular space] → "1-Docosapentenoylglycerophosphocholine (Delta 7, 10, 13, 16, 19), Sn1-Lpc (22:5)-W3" [cytosol]. "Transport of 1-Docosapentenoylglycerophosphocholine (Delta 7, 10, 13, 16, 19), Sn1-Lpc (22:5)-W3, Vescicular", no gene assigned.
- H2O [cytosol] + ATP [cytosol] + "1-Docosapentenoylglycerophosphocholine (Delta 4, 7, 10, 13, 16), Sn1-Lpc (22:5)-W6" [cytosol] → Hydrogen Ion [cytosol] + ADP [cytosol] + Phosphate [cytosol] + "1-Docosapentenoylglycerophosphocholine (Delta 4, 7, 10, 13, 16), Sn1-Lpc (22:5)-W6" [extracellular space]. "Transport of 1-Docosapentenoylglycerophosphocholine (Delta 4, 7, 10, 13, 16), Sn1-Lpc (22:5)-W6", encoded by ABCB4 or ABCA1 or ATP8B1 or ATP8B2 or ATP10A.
- "1-Docosapentenoylglycerophosphocholine (Delta 4, 7, 10, 13, 16), Sn1-Lpc (22:5)-W6" [extracellular space] → "1-Docosapentenoylglycerophosphocholine (Delta 4, 7, 10, 13, 16), Sn1-Lpc (22:5)-W6" [cytosol]. "Transport of 1-Docosapentenoylglycerophosphocholine (Delta 4, 7, 10, 13, 16), Sn1-Lpc (22:5)-W6, Vescicular", no gene assigned.
- H2O [cytosol] + ATP [cytosol] + LysoPC(24:0) [cytosol] → Hydrogen Ion [cytosol] + ADP [cytosol] + Phosphate [cytosol] + LysoPC(24:0) [extracellular space]. "Transport of 1-Lignocericylglycerophosphocholine (24:0), Lysopc A C24", encoded by ABCB4 or ABCA1 or ATP8B1 or ATP8B2 or ATP10A.
- LysoPC(24:0) [extracellular space] → LysoPC(24:0) [cytosol]. "Transport of 1-Lignocericylglycerophosphocholine (24:0), Lysopc A C24, Vescicular", no gene assigned.
- H2O [cytosol] + ATP [cytosol] + LysoPC(18:1(9Z)) [cytosol] → Hydrogen Ion [cytosol] + ADP [cytosol] + Phosphate [cytosol] + LysoPC(18:1(9Z)) [extracellular space]. Transport of 1-Oleoylglycerophosphocholine (Delta 9), encoded by ABCB4 or ABCA1 or ATP8B1 or ATP8B2 or ATP10A.
- LysoPC(18:1(9Z)) [extracellular space] → LysoPC(18:1(9Z)) [cytosol]. "Transport of 1-Oleoylglycerophosphocholine (Delta 9), Vescicular", no gene assigned.
- H2O [cytosol] + ATP [cytosol] + 1-Palmitoleoylglycerophosphocholine (Delta 9) [cytosol] → Hydrogen Ion [cytosol] + ADP [cytosol] + Phosphate [cytosol] + 1-Palmitoleoylglycerophosphocholine (Delta 9) [extracellular space]. Transport of 1-Palmitoleoylglycerophosphocholine (Delta 9), encoded by ABCB4 or ABCA1 or ATP8B1 or ATP8B2 or ATP10A.
- 1-Palmitoleoylglycerophosphocholine (Delta 9) [extracellular space] → 1-Palmitoleoylglycerophosphocholine (Delta 9) [cytosol]. Transport of 1-Palmitoleoylglycerophosphocholine (Delta 9), Vescicular, no gene assigned.
- H2O [cytosol] + ATP [cytosol] + LysoPC(18:0) [cytosol] → Hydrogen Ion [cytosol] + ADP [cytosol] + Phosphate [cytosol] + LysoPC(18:0) [extracellular space]. Transport of 1-Stearoylglycerophosphocholine, encoded by ABCB4 or ABCA1 or ATP8B1 or ATP8B2 or ATP10A.
- LysoPC(18:0) [extracellular space] → LysoPC(18:0) [cytosol]. "Transport of 1-Stearoylglycerophosphocholine, Vescicular", no gene assigned.
- H2O [cytosol] + ATP [cytosol] + 1-Didecanoylglycerophosphoethanolamine (C12:0 Pe) [cytosol] → Hydrogen Ion [cytosol] + ADP [cytosol] + Phosphate [cytosol] + 1-Didecanoylglycerophosphoethanolamine (C12:0 Pe) [extracellular space]. Transport of 1-Didecanoylglycerophosphoethanolamine (C12:0 Pe), encoded by ATP11A or ATP11C.
- 1-Didecanoylglycerophosphoethanolamine (C12:0 Pe) [extracellular space] → 1-Didecanoylglycerophosphoethanolamine (C12:0 Pe) [cytosol]. "Transport of 1-Didecanoylglycerophosphoethanolamine (C12:0 Pe), Vescicular", no gene assigned.
- H2O [cytosol] + ATP [cytosol] + 1-Tridecanoylglycerophosphoethanolamine (C13:0 Pe) [cytosol] → Hydrogen Ion [cytosol] + ADP [cytosol] + Phosphate [cytosol] + 1-Tridecanoylglycerophosphoethanolamine (C13:0 Pe) [extracellular space]. Transport of 1-Tridecanoylglycerophosphoethanolamine (C13:0 Pe), encoded by ATP11A or ATP11C.
- 1-Tridecanoylglycerophosphoethanolamine (C13:0 Pe) [extracellular space] → 1-Tridecanoylglycerophosphoethanolamine (C13:0 Pe) [cytosol]. "Transport of 1-Tridecanoylglycerophosphoethanolamine (C13:0 Pe), Vescicular", no gene assigned.
- H2O [cytosol] + ATP [cytosol] + 1-Myristoylglycerophosphoethanolamine (C14:0 Pe) [cytosol] → Hydrogen Ion [cytosol] + ADP [cytosol] + Phosphate [cytosol] + 1-Myristoylglycerophosphoethanolamine (C14:0 Pe) [extracellular space]. Transport of 1-Myristoylglycerophosphoethanolamine (C14:0 Pe), encoded by ATP11A or ATP11C.
- 1-Myristoylglycerophosphoethanolamine (C14:0 Pe) [extracellular space] → 1-Myristoylglycerophosphoethanolamine (C14:0 Pe) [cytosol]. "Transport of 1-Myristoylglycerophosphoethanolamine (C14:0 Pe), Vescicular", no gene assigned.
- H2O [cytosol] + ATP [cytosol] + 1-Pentadecanoylglycerophosphoethanolamine (C15:0 Pe) [cytosol] → Hydrogen Ion [cytosol] + ADP [cytosol] + Phosphate [cytosol] + 1-Pentadecanoylglycerophosphoethanolamine (C15:0 Pe) [extracellular space]. Transport of 1-Pentadecanoylglycerophosphoethanolamine (C15:0 Pe), encoded by ATP11A or ATP11C.
- 1-Pentadecanoylglycerophosphoethanolamine (C15:0 Pe) [extracellular space] → 1-Pentadecanoylglycerophosphoethanolamine (C15:0 Pe) [cytosol]. "Transport of 1-Pentadecanoylglycerophosphoethanolamine (C15:0 Pe), Vescicular", no gene assigned.
- H2O [cytosol] + ATP [cytosol] + "1-Hexadecenoylglycerophosphoethanolamine (C16:1 Pe, Delta 9)" [cytosol] → Hydrogen Ion [cytosol] + ADP [cytosol] + Phosphate [cytosol] + "1-Hexadecenoylglycerophosphoethanolamine (C16:1 Pe, Delta 9)" [extracellular space]. "Transport of 1-Hexadecenoylglycerophosphoethanolamine (C16:1 Pe, Delta 9)", encoded by ATP11A or ATP11C.
- "1-Hexadecenoylglycerophosphoethanolamine (C16:1 Pe, Delta 9)" [extracellular space] → "1-Hexadecenoylglycerophosphoethanolamine (C16:1 Pe, Delta 9)" [cytosol]. "Transport of 1-Hexadecenoylglycerophosphoethanolamine (C16:1 Pe, Delta 9), Vescicular", no gene assigned.
- H2O [cytosol] + ATP [cytosol] + 1-Heptadecanoylglycerophosphoethanolamine (C17:0 Pe) [cytosol] → Hydrogen Ion [cytosol] + ADP [cytosol] + Phosphate [cytosol] + 1-Heptadecanoylglycerophosphoethanolamine (C17:0 Pe) [extracellular space]. Transport of 1-Heptadecanoylglycerophosphoethanolamine (C17:0 Pe), encoded by ATP11A or ATP11C.
- 1-Heptadecanoylglycerophosphoethanolamine (C17:0 Pe) [extracellular space] → 1-Heptadecanoylglycerophosphoethanolamine (C17:0 Pe) [cytosol]. "Transport of 1-Heptadecanoylglycerophosphoethanolamine (C17:0 Pe), Vescicular", no gene assigned.
- H2O [cytosol] + ATP [cytosol] + "1-Eicosatrienoylglycerophosphoethanolamine (Delta 11, 14, 17), Lpe (20:3)" [cytosol] → Hydrogen Ion [cytosol] + ADP [cytosol] + Phosphate [cytosol] + "1-Eicosatrienoylglycerophosphoethanolamine (Delta 11, 14, 17), Lpe (20:3)" [extracellular space]. "1-Eicosatrienoylglycerophosphoethanolamine (Delta 11, 14, 17), Lpe (20:3)", encoded by ATP11A or ATP11C.
- "1-Eicosatrienoylglycerophosphoethanolamine (Delta 11, 14, 17), Lpe (20:3)" [extracellular space] → "1-Eicosatrienoylglycerophosphoethanolamine (Delta 11, 14, 17), Lpe (20:3)" [cytosol]. "1-Eicosatrienoylglycerophosphoethanolamine (Delta 11, 14, 17), Lpe (20:3), Vescicular", no gene assigned.
- H2O [cytosol] + ATP [cytosol] + "1-Docosahexenoylglyceroethanolamine (Delta 4, 7, 10, 13, 16, 19), Lpe (22:6)" [cytosol] → Hydrogen Ion [cytosol] + ADP [cytosol] + Phosphate [cytosol] + "1-Docosahexenoylglyceroethanolamine (Delta 4, 7, 10, 13, 16, 19), Lpe (22:6)" [extracellular space]. "Transport of 1-Docosahexenoylglyceroethanolamine (Delta 4, 7, 10, 13, 16, 19), Lpe (22:6)", encoded by ATP11A or ATP11C.
- "1-Docosahexenoylglyceroethanolamine (Delta 4, 7, 10, 13, 16, 19), Lpe (22:6)" [extracellular space] → "1-Docosahexenoylglyceroethanolamine (Delta 4, 7, 10, 13, 16, 19), Lpe (22:6)" [cytosol]. "Transport of 1-Docosahexenoylglyceroethanolamine (Delta 4, 7, 10, 13, 16, 19), Lpe (22:6), Vescicular", no gene assigned.
- H2O [cytosol] + ATP [cytosol] + 2-Linoleoylglycerophosphoethanolamine [cytosol] → Hydrogen Ion [cytosol] + ADP [cytosol] + Phosphate [cytosol] + 2-Linoleoylglycerophosphoethanolamine [extracellular space]. Transport of 2-Linoleoylglycerophosphoethanolamine, encoded by ATP11A or ATP11C.
- 2-Linoleoylglycerophosphoethanolamine [extracellular space] → 2-Linoleoylglycerophosphoethanolamine [cytosol]. "Transport of 2-Linoleoylglycerophosphoethanolamine, Vescicular", no gene assigned.
- H2O [cytosol] + ATP [cytosol] + 1-Arachidonoyl-Sn-Glycero-3-Phosphoethanolamine [cytosol] → Hydrogen Ion [cytosol] + ADP [cytosol] + Phosphate [cytosol] + 1-Arachidonoyl-Sn-Glycero-3-Phosphoethanolamine [extracellular space]. Transport of 1-Arachidonoyl-Sn-Glycero-3-Phosphoethanolamine (EC 3.6.3.1), encoded by ATP11A or ATP11C.
- 1-Arachidonoyl-Sn-Glycero-3-Phosphoethanolamine [extracellular space] → 1-Arachidonoyl-Sn-Glycero-3-Phosphoethanolamine [cytosol]. "Transport of 1-Arachidonoyl-Sn-Glycero-3-Phosphoethanolamine, Vescicular" (EC 3.6.3.44, 3.6.3.1), no gene assigned.
- H2O [cytosol] + ATP [cytosol] + "1-Dihomo-Linolenoylglycerophosphoethanolamine (20:3, Delta 8, 11, 14)" [cytosol] → Hydrogen Ion [cytosol] + ADP [cytosol] + Phosphate [cytosol] + "1-Dihomo-Linolenoylglycerophosphoethanolamine (20:3, Delta 8, 11, 14)" [extracellular space]. "Transport of 1-Dihomo-Linolenoylglycerophosphoethanolamine (20:3, Delta 8, 11, 14)", encoded by ATP11A or ATP11C.
- "1-Dihomo-Linolenoylglycerophosphoethanolamine (20:3, Delta 8, 11, 14)" [extracellular space] → "1-Dihomo-Linolenoylglycerophosphoethanolamine (20:3, Delta 8, 11, 14)" [cytosol]. "Transport of 1-Dihomo-Linolenoylglycerophosphoethanolamine (20:3, Delta 8, 11, 14), Vescicular", no gene assigned.
- H2O [cytosol] + ATP [cytosol] + "1-Linoleoylglycerophosphoethanolamine (Delta 9,12)" [cytosol] → Hydrogen Ion [cytosol] + ADP [cytosol] + Phosphate [cytosol] + "1-Linoleoylglycerophosphoethanolamine (Delta 9,12)" [extracellular space]. "Transport of 1-Linoleoylglycerophosphoethanolamine (Delta 9, 12)", encoded by ATP11A or ATP11C.
- "1-Linoleoylglycerophosphoethanolamine (Delta 9,12)" [extracellular space] → "1-Linoleoylglycerophosphoethanolamine (Delta 9,12)" [cytosol]. "Transport of 1-Linoleoylglycerophosphoethanolamine (Delta 9, 12), Vescicular", no gene assigned.
- H2O [cytosol] + ATP [cytosol] + 1-Palmitoylglycerophosphoethanolamine [cytosol] → Hydrogen Ion [cytosol] + ADP [cytosol] + Phosphate [cytosol] + 1-Palmitoylglycerophosphoethanolamine [extracellular space]. Transport of 1-Palmitoylglycerophosphoethanolamine, encoded by ATP11A or ATP11C.
- 1-Palmitoylglycerophosphoethanolamine [extracellular space] → 1-Palmitoylglycerophosphoethanolamine [cytosol]. "Transport of 1-Palmitoylglycerophosphoethanolamine, Vescicular", no gene assigned.
- H2O [cytosol] + ATP [cytosol] + 1-Oleoylglycerophosphoethanolamine (Delta 9) [cytosol] → Hydrogen Ion [cytosol] + ADP [cytosol] + Phosphate [cytosol] + 1-Oleoylglycerophosphoethanolamine (Delta 9) [extracellular space]. Transport of 1-Oleoylglycerophosphoethanolamine (Delta 9), encoded by ATP11A or ATP11C.
- 1-Oleoylglycerophosphoethanolamine (Delta 9) [extracellular space] → 1-Oleoylglycerophosphoethanolamine (Delta 9) [cytosol]. "Transport of 1-Oleoylglycerophosphoethanolamine (Delta 9), Vescicular", no gene assigned.
- H2O [cytosol] + ATP [cytosol] + 1-Palmitoylglycerophosphocholine [cytosol] → Hydrogen Ion [cytosol] + ADP [cytosol] + Phosphate [cytosol] + 1-Palmitoylglycerophosphocholine [extracellular space]. Transport of 1-Palmitoylglycerophosphocholine, encoded by ABCB4 or ABCA1 or ATP8B1 or ATP8B2 or ATP10A.
- 1-Palmitoylglycerophosphocholine [extracellular space] → 1-Palmitoylglycerophosphocholine [cytosol]. "Transport of 1-Palmitoylglycerophosphocholine, Vescicular", no gene assigned.
- H2O [cytosol] + ATP [cytosol] + 1-Stearoylglycerophosphoethanolamine [cytosol] → Hydrogen Ion [cytosol] + ADP [cytosol] + Phosphate [cytosol] + 1-Stearoylglycerophosphoethanolamine [extracellular space]. Transport of 1-Stearoylglycerophosphoethanolamine, encoded by ATP11A or ATP11C.
- 1-Stearoylglycerophosphoethanolamine [extracellular space] → 1-Stearoylglycerophosphoethanolamine [cytosol]. "Transport of 1-Stearoylglycerophosphoethanolamine, Vescicular", no gene assigned.
- Sodium [extracellular space] + Trans-Hexadec-2-Enoyl Carnitine [extracellular space] → Sodium [cytosol] + Trans-Hexadec-2-Enoyl Carnitine [cytosol]. Uptake via Octn2 Transporter into Extracellular Space, encoded by SLC22A5 or SLC1A5.
- Trans-Hexadec-2-Enoyl Carnitine [cytosol] ⇌ Trans-Hexadec-2-Enoyl Carnitine [extracellular space]. Passive Diffusion into Extracellular Space, encoded by SLC22A5 or SLC1A5.
- Trans-Hexadec-2-Enoyl Carnitine [cytosol] ⇌ Trans-Hexadec-2-Enoyl Carnitine [luC]. Uptake via Octn2 Transporter into Extracellular SpacePassive Diffusion into Extracellular Space (Colon), encoded by SLC22A5 or SLC1A5.
- Trans-Hexadec-2-Enoyl Carnitine [cytosol] ⇌ Trans-Hexadec-2-Enoyl Carnitine [bpC]. Uptake via Octn2 Transporter into Extracellular SpacePassive Diffusion into Extracellular Space (Colon), encoded by SLC22A5 or SLC1A5.
- Elaidic acid [extracellular space] ⇌ Elaidic acid [cytosol]. Fatty Acid Transport via Diffusion, encoded by SLC27A2. MetaNetX MNXR97915.
- H2O [cytosol] + ATP [cytosol] + Elaidic acid [cytosol] → Hydrogen Ion [cytosol] + ADP [cytosol] + Phosphate [cytosol] + Elaidic acid [extracellular space]. ATP-Binding Cassette (ABC) Tcdb:3.A.1.211.1, encoded by ABCA1. MetaNetX MNXR105491.